# Cardiolipin Biosynthesis CL(18:2(9Z,12Z)/14:0/22:5(7Z,10Z,13Z,16Z,19Z)/18:0) (SMP0656603)

Organism: Rattus norvegicus
Category: Metabolite Pathway / Metabolic
Propagated by homology from SMP0216797

## Summary
Cardiolipin (CL) is an important component of the inner mitochondrial membrane where it constitutes about 20% of the total lipid composition. It is essential for the optimal function of numerous enzymes that are involved in mitochondrial energy metabolism (Wikipedia). Cardiolipin biosynthesis occurs mainly in the mitochondria, but there also exists an alternative synthesis route for CDP-diacylglycerol that takes place in the endoplasmic reticulum. This second route may supplement this pathway. All membrane-localized enzymes are coloured dark green in the image. First, dihydroxyacetone phosphate (or glycerone phosphate) from glycolysis is used by the cytosolic enzyme glycerol-3-phosphate dehydrogenase [NAD(+)] to synthesize sn-glycerol 3-phosphate. Second, the mitochondrial outer membrane enzyme glycerol-3-phosphate acyltransferase esterifies an acyl-group to the sn-1 position of sn-glycerol 3-phosphate to form 1-acyl-sn-glycerol 3-phosphate (lysophosphatidic acid or LPA). Third, the enzyme 1-acyl-sn-glycerol-3-phosphate acyltransferase converts LPA into phosphatidic acid (PA or 1,2-diacyl-sn-glycerol 3-phosphate) by esterifying an acyl-group to the sn-2 position of the glycerol backbone. PA is then transferred to the inner mitochondrial membrane to continue cardiolipin synthesis. Fourth, magnesium-dependent phosphatidate cytidylyltransferase catalyzes the conversion of PA into CDP-diacylglycerol. Fifth, CDP-diacylglycerol--glycerol-3-phosphate 3-phosphatidyltransferase synthesizes phosphatidylglycerophosphate (PGP). Sixth, phosphatidylglycerophosphatase and protein-tyrosine phosphatase dephosphorylates PGP to form phosphatidylglycerol (PG). Last, cardiolipin synthase catalyzes the synthesis of cardiolipin by transferring a phosphatidyl group from a second CDP-diacylglycerol to PG. It requires a divalent metal cation cofactor.

## References
PMID 15057822, PMID 22673903, PMID 15489334, PMID 15632090